Carbon fixation in photosynthetic organisms in Synechocystis sp. PCC 6803
Subsystem of Path2Models BMID000000142694, a genome-scale metabolic model of Synechocystis sp. PCC 6803. It holds 23 reactions and 44 genes.
The model assigns no subsystems; reactions are grouped by the KEGG pathway of their KEGG reaction, so a group may be only a fragment of its pathway. Arrows are two-way because the pipeline did not curate directions.

reaction | equation | compartment | EC | gene rule | PMID
MNXR2184_i: D-fructose-1,6-bisphosphate D-glyceraldehyde-3-phosphate-lyase (glycerone-phosphate-forming) | D-fructofuranose 1,6-bisphosphate(4-) <=> D-glyceraldehyde 3-phosphate + glycerone phosphate | intracellular | 4.1.2.13 | MYO_118460 or MYO_122430 or MetaCyc_GJOT_1852_MONOMER or MetaCyc_GJOT_2257_MONOMER | -
MNXR2549_i: D-glyceraldehyde-3-phosphate:NAD+ oxidoreductase (phosphorylating) | H(+) + NADH(2-) + 3-phosphonato-D-glyceroyl phosphate(4-) <=> D-glyceraldehyde 3-phosphate + NAD(+) + phosphate | intracellular | 1.2.1.12, 1.2.1.13, 1.2.1.59 | MYO_110440 or MYO_129570 or MetaCyc_GJOT_2977_MONOMER | -
MNXR5115_i: D-glyceraldehyde-3-phosphate aldose-ketose-isomerase | glycerone phosphate <=> D-glyceraldehyde 3-phosphate | intracellular | 5.3.1.1 | MYO_122000 or MetaCyc_GJOT_2214_MONOMER | -
MNXR2550_i: D-glyceraldehyde-3-phosphate:NADP+ oxidoreductase (phosphorylating) | H(+) + 3-phosphonato-D-glyceroyl phosphate(4-) + NADPH <=> NADP(+) + D-glyceraldehyde 3-phosphate + phosphate | intracellular | 1.2.1.13, 1.2.1.59 | MYO_129570 or MYO_110440 or MetaCyc_GJOT_1047_MONOMER or MetaCyc_GJOT_2977_MONOMER | -
MNXR56324_i: Sedoheptulose-7-phosphate:D-glyceraldehyde-3-phosphate glycolaldehyde transferase | sedoheptulose 7-phosphate(2-) + D-glyceraldehyde 3-phosphate <=> D-xylulose 5-phosphate(2-) + D-ribose 5-phosphate | intracellular | 2.2.1.1 | MYO_17410 or MetaCyc_GJOT_744_MONOMER | -
MNXR55894_i: D-ribose-5-phosphate aldose-ketose-isomerase | D-ribulose 5-phosphate(2-) <=> D-ribose 5-phosphate | intracellular | 5.3.1.20, 5.3.1.6 | MYO_117710 or MYO_124750 or MetaCyc_GJOT_1776_MONOMER or MetaCyc_GJOT_2492_MONOMER | -
MNXR4653_i: D-Ribulose-5-phosphate 3-epimerase | D-xylulose 5-phosphate(2-) <=> D-ribulose 5-phosphate(2-) | intracellular | 5.1.3.1 | MYO_115760 or MetaCyc_GJOT_1581_MONOMER | -
MNXR8268_i: ATP:D-ribulose-5-phosphate 1-phosphotransferase | H(+) + D-ribulose 1,5-bisphosphate(4-) + ADP <=> D-ribulose 5-phosphate(2-) + ATP | intracellular | 2.7.1.19 | MYO_119010 or MetaCyc_GJOT_1908_MONOMER | -
MNXR35646_i: D-Fructose 6-phosphate:D-glyceraldehyde-3-phosphate glycolaldehyde transferase | D-xylulose 5-phosphate(2-) + D-erythrose 4-phosphate(2-) <=> D-glyceraldehyde 3-phosphate + beta-D-fructofuranose 6-phosphate(2-) | intracellular | 2.2.1.1 | MYO_17410 or MetaCyc_GJOT_744_MONOMER | -
MNXR5894_i: D-Xylulose 5-phosphate D-glyceraldehyde-3-phosphate-lyase (adding phosphate; acetyl-phosphate-forming) | H2O + acetyl phosphate(2-) + D-glyceraldehyde 3-phosphate <=> D-xylulose 5-phosphate(2-) + phosphate | intracellular | 4.1.2.22, 4.1.2.9 | MetaCyc_GJOT_3159_MONOMER | -
MNXR39683_i: D-Fructose-1,6-bisphosphate 1-phosphohydrolase | H2O + D-fructofuranose 1,6-bisphosphate(4-) <=> beta-D-fructofuranose 6-phosphate(2-) + phosphate | intracellular | 3.1.3.11 | MYO_114250 or MYO_118610 or MYO_12710 or MYO_128330 or MetaCyc_GJOT_1429_MONOMER or MetaCyc_GJOT_1867_MONOMER | -
MNXR3468_i: (S)-malate:NADP+ oxidoreductase | H(+) + oxaloacetate + NADPH <=> NADP(+) + (S)-malate | intracellular | 1.1.1.299, 1.1.1.82 | MYO_125320 | -
MNXR3464_i: (S)-malate:NAD+ oxidoreductase | H(+) + NADH(2-) + oxaloacetate <=> NAD(+) + (S)-malate | intracellular | 1.1.1.299, 1.1.1.37, 1.1.1.38 | MYO_125320 or MetaCyc_GJOT_2551_MONOMER | -
MNXR3470_i: (S)-malate:NAD+ oxidoreductase (decarboxylating) | NAD(+) + (S)-malate <=> NADH(2-) + CO(2) + pyruvate | intracellular | 1.1.1.38, 1.1.1.39, 1.1.1.40, 4.1.1.3 | MYO_1850 or MetaCyc_GJOT_84_MONOMER | -
MNXR4381_i: phosphate:oxaloacetate carboxy-lyase (adding phosphate;phosphoenolpyruvate-forming) | H(+) + oxaloacetate + phosphate <=> CO(2) + H2O + phosphoenolpyruvate | intracellular | 4.1.1.31 | MYO_118360 | -
MNXR4589_i: 3-phospho-D-glycerate carboxy-lyase (dimerizing; D-ribulose-1,5-bisphosphate-forming) | 2 H(+) + 2 3-phospho-D-glycerate <=> D-ribulose 1,5-bisphosphate(4-) + CO(2) + H2O | intracellular | 4.1.1.39 | MYO_122490 or MYO_122510 or MetaCyc_GJOT_2265_MONOMER or MetaCyc_GJOT_2263_MONOMER | -
MNXR4383_i: ATP:oxaloacetate carboxy-lyase (transphosphorylating;phosphoenolpyruvate-forming) | CO(2) + ADP + phosphoenolpyruvate <=> ATP + oxaloacetate | intracellular | 4.1.1.49 | MYO_118360 | -
MNXR32641_i: L-Aspartate:2-oxoglutarate aminotransferase | oxaloacetate + L-glutamate <=> 2-oxoglutarate + L-aspartate(1-) | intracellular | 2.6.1.1 | MYO_123210 or MetaCyc_GJOT_303_MONOMER or MetaCyc_GJOT_2279_MONOMER or MetaCyc_GJOT_2337_MONOMER or MetaCyc_GJOT_2879_MONOMER | -
MNXR32635_i: L-Alanine:2-oxoglutarate aminotransferase | pyruvate + L-glutamate <=> 2-oxoglutarate + L-alanine zwitterion | intracellular | 2.6.1.2 | MYO_12140 or MYO_123210 | -
MNXR3471_i: (S)-Malate:NADP+ oxidoreductase(oxaloacetate-decarboxylating) | CO(2) + pyruvate + NADPH <=> NADP(+) + (S)-malate | intracellular | 1.1.1.38, 1.1.1.39, 1.1.1.40, 4.1.1.3 | MetaCyc_GJOT_84_MONOMER | -
MNXR2186_i: Sedoheptulose 1,7-bisphosphate D-glyceraldehyde-3-phosphate-lyase | D-erythrose 4-phosphate(2-) + glycerone phosphate <=> sedoheptulose 1,7-bisphosphate(4-) | intracellular | 4.1.2.-, 4.1.2.13 | MYO_118460 or MYO_122430 or MetaCyc_GJOT_2257_MONOMER | -
MNXR6398_i: Sedoheptulose 1,7-bisphosphate 1-phosphohydrolase | sedoheptulose 7-phosphate(2-) + phosphate <=> sedoheptulose 1,7-bisphosphate(4-) + H2O | intracellular | 3.1.3.11, 3.1.3.37 | MYO_114250 or MetaCyc_GJOT_1429_MONOMER | -
MNXR4189_i: ATP:3-phospho-D-glycerate 1-phosphotransferase | 3-phosphonato-D-glyceroyl phosphate(4-) + ADP <=> 3-phospho-D-glycerate + ATP | intracellular | 2.7.2.3 | MYO_119680 or MetaCyc_GJOT_1976_MONOMER | -

Genes: MYO_118460, MYO_122430, MetaCyc_GJOT_1852_MONOMER, MetaCyc_GJOT_2257_MONOMER, MYO_110440, MYO_129570, MetaCyc_GJOT_2977_MONOMER, MYO_122000, MetaCyc_GJOT_2214_MONOMER, MYO_114250, MYO_118610, MYO_12710, MYO_128330, MetaCyc_GJOT_1429_MONOMER, MetaCyc_GJOT_1867_MONOMER, MYO_119680, MetaCyc_GJOT_1976_MONOMER, MetaCyc_GJOT_1047_MONOMER, MYO_125320, MetaCyc_GJOT_2551_MONOMER, MYO_17410, MetaCyc_GJOT_744_MONOMER, MYO_117710, MYO_124750, MetaCyc_GJOT_1776_MONOMER, MetaCyc_GJOT_2492_MONOMER, MYO_115760, MetaCyc_GJOT_1581_MONOMER, MYO_123210, MetaCyc_GJOT_303_MONOMER, MetaCyc_GJOT_2279_MONOMER, MetaCyc_GJOT_2337_MONOMER, MetaCyc_GJOT_2879_MONOMER, MYO_118360, MYO_1850, MetaCyc_GJOT_84_MONOMER, MYO_119010, MetaCyc_GJOT_1908_MONOMER, MYO_122490, MYO_122510, MetaCyc_GJOT_2265_MONOMER, MetaCyc_GJOT_2263_MONOMER, MYO_12140, MetaCyc_GJOT_3159_MONOMER